Phenylalanine metabolism in Staphylococcus aureus M0450
Subsystem of AGORA2 Staphylococcus aureus M0450, a genome-scale metabolic model of Staphylococcus aureus M0450, version 2.01. It holds 11 reactions and 11 genes.

reaction | equation | compartment | EC | gene rule | PMID
3-deoxy-D-arabino-heptulosonate 7-phosphate synthetase | D-Erythrose 4-phosphate + H2O + Phosphoenolpyruvate -> 2-Dehydro-3-deoxy-D-arabino-heptonate 7-phosphate + phosphate | cytosol | 4.1.2.15 | U13_RS12445 and unknown genes | -
3-dehydroquinate synthase | 2-Dehydro-3-deoxy-D-arabino-heptonate 7-phosphate -> 3-Dehydroquinate + phosphate | cytosol | 4.2.3.4 | U13_RS11130 | -
3-dehydroquinate dehydratase, irreversible | 3-Dehydroquinate -> 3-Dehydroshikimate + H2O | cytosol | 4.2.1.10 | U13_RS07720 | -
shikimate dehydrogenase | 3-Dehydroshikimate + H+ + NADPH <-> NADP+ + Shikimate | cytosol | 1.1.1.25 | U13_RS11765 | -
shikimate kinase | ATP + Shikimate -> ADP + H+ + Shikimate 5-phosphate | cytosol | 2.7.1.71 | 1157030.3.1478_1.peg | -
3-phosphoshikimate 1-carboxyvinyltransferase | Phosphoenolpyruvate + Shikimate 5-phosphate <-> 5-O-(1-Carboxyvinyl)-3-phosphoshikimate + phosphate | cytosol | 2.5.1.19 | 1157030.3.1402_6.peg | -
chorismate synthase | 5-O-(1-Carboxyvinyl)-3-phosphoshikimate -> chorismate + phosphate | cytosol | 4.2.3.5 | 1157030.3.1404.peg | -
chorismate mutase | chorismate -> Prephenate | cytosol | 5.4.99.5 | 1157030.3.1673_10.peg | -
L-arogenate:2-oxoglutarate aminotransferase | L-Arogenate + Oxaloacetate <-> L-aspartate + Prephenate | cytosol | 2.6.1.57 | 1157030.3.1868_21.peg or 1157030.3.633_17.peg | -
prephenate dehydratase | H+ + Prephenate -> CO2 + H2O + keto-phenylpyruvate | cytosol | 4.2.1.51 | 1157030.3.1847_13.peg | -
Phenylalanine Transaminase | 2-Oxoglutarate + L-phenylalanine <-> L-glutamate + keto-phenylpyruvate | cytosol | 2.6.1.1, 2.6.1.42, 2.6.1.5, 2.6.1.57, 2.6.1.58, 2.6.1.9 | 1157030.3.1868_21.peg or 1157030.3.633_17.peg | -

Genes: 1157030.3.1673_10.peg, 1157030.3.1404.peg, U13_RS12445, U13_RS11130, U13_RS07720, 1157030.3.1868_21.peg, 1157030.3.633_17.peg, 1157030.3.1847_13.peg, 1157030.3.1402_6.peg, U13_RS11765, 1157030.3.1478_1.peg